AGORA2 Bacillus atrophaeus ATCC 9372 1: Cholesterol metabolism
Organism: Bacillus atrophaeus ATCC 9372 1
5 reactions and 10 genes.

1. Dimethylallyltranstransferase (DMATT), EC 2.5.1.1
   Dimethylallyl diphosphate + Isopentenyl diphosphate -> Geranyl diphosphate + Diphosphate  (cytosol)
   Genes: BATRMS_RS15585 and unknown genes

2. Geranyltranstransferase (GRTT), EC 2.5.1.10
   Geranyl diphosphate + Isopentenyl diphosphate -> Farnesyl diphosphate + Diphosphate  (cytosol)
   Genes: (BATRMS_RS15585 and unknown genes or BATRMS_RS15585

3. Farnesyltranstransferase (FRTT), EC 2.5.1.29
   Farnesyl diphosphate + Isopentenyl diphosphate -> 2-trans,6-trans,10-trans-geranylgeranyl diphosphate(3-) + Diphosphate  (cytosol)
   Genes: (BATRMS_RS14415 or WP_004429757.1) or BATRMS_RS14425 or (WP_003327661.1 or BATRMS_RS08460)

4. Farnesyltranstransferase (Trans, Trans, Cis-Geranylgeranyl Diphosphate-Generating) (FT), EC 2.5.1.-
   Farnesyl diphosphate + Isopentenyl diphosphate -> Diphosphate + trans,trans,cis-Geranylgeranyl diphosphate  (cytosol)
   Genes: BATRMS_RS05570

5. Squalene epoxidase (nad[c]) (SQLE)
   H+ + NADH + O2 + squalene -> (S)-2,3-epoxysqualene + H2O + NAD+  (cytosol)
   Genes: WP_003325798.1 or WP_003325790.1 or WP_004429530.1